Carbon fixation in photosynthetic organisms in Mycoplasma mycoides subsp. mycoides SC (strain PG1)
Subsystem of Path2Models BMID000000140982, a genome-scale metabolic model of Mycoplasma mycoides subsp. mycoides SC (strain PG1). It holds 12 reactions and 10 genes.
The model assigns no subsystems; reactions are grouped by the KEGG pathway of their KEGG reaction, so a group may be only a fragment of its pathway. Arrows are two-way because the pipeline did not curate directions.

reaction | equation | compartment | EC | gene rule | PMID
D-fructose-1,6-bisphosphate D-glyceraldehyde-3-phosphate-lyase (glycerone-phosphate-forming) | D-fructofuranose 1,6-bisphosphate(4-) <=> D-glyceraldehyde 3-phosphate + glycerone phosphate | intracellular | 4.1.2.13 | MSC_0139 | -
D-glyceraldehyde-3-phosphate:NAD+ oxidoreductase (phosphorylating) | H(+) + NADH(2-) + 3-phosphonato-D-glyceroyl phosphate(4-) <=> D-glyceraldehyde 3-phosphate + NAD(+) + phosphate | intracellular | 1.2.1.12, 1.2.1.13, 1.2.1.59 | MSC_0679 | -
D-glyceraldehyde-3-phosphate aldose-ketose-isomerase | glycerone phosphate <=> D-glyceraldehyde 3-phosphate | intracellular | 5.3.1.1 | MSC_0823 | -
Sedoheptulose-7-phosphate:D-glyceraldehyde-3-phosphate glycolaldehyde transferase | sedoheptulose 7-phosphate(2-) + D-glyceraldehyde 3-phosphate <=> D-xylulose 5-phosphate(2-) + D-ribose 5-phosphate | intracellular | 2.2.1.1 | MSC_0372 | -
D-ribose-5-phosphate aldose-ketose-isomerase | D-ribulose 5-phosphate(2-) <=> D-ribose 5-phosphate | intracellular | 5.3.1.20, 5.3.1.6 | MSC_0895 | -
D-Ribulose-5-phosphate 3-epimerase | D-xylulose 5-phosphate(2-) <=> D-ribulose 5-phosphate(2-) | intracellular | 5.1.3.1 | MSC_0305 or MSC_0396 | -
D-Fructose 6-phosphate:D-glyceraldehyde-3-phosphate glycolaldehyde transferase | D-xylulose 5-phosphate(2-) + D-erythrose 4-phosphate(2-) <=> D-glyceraldehyde 3-phosphate + beta-D-fructofuranose 6-phosphate(2-) | intracellular | 2.2.1.1 | MSC_0372 | -
D-glyceraldehyde-3-phosphate:NADP+ oxidoreductase (phosphorylating) | H(+) + 3-phosphonato-D-glyceroyl phosphate(4-) + NADPH <=> NADP(+) + D-glyceraldehyde 3-phosphate + phosphate | intracellular | 1.2.1.13, 1.2.1.59 | MSC_0679 | -
D-Fructose-1,6-bisphosphate 1-phosphohydrolase | H2O + D-fructofuranose 1,6-bisphosphate(4-) <=> beta-D-fructofuranose 6-phosphate(2-) + phosphate | intracellular | 3.1.3.11 | MSC_0260 | -
Sedoheptulose 1,7-bisphosphate D-glyceraldehyde-3-phosphate-lyase | D-erythrose 4-phosphate(2-) + glycerone phosphate <=> sedoheptulose 1,7-bisphosphate(4-) | intracellular | 4.1.2.-, 4.1.2.13 | MSC_0139 | -
ATP:3-phospho-D-glycerate 1-phosphotransferase | 3-phosphonato-D-glyceroyl phosphate(4-) + ADP <=> 3-phospho-D-glycerate + ATP | intracellular | 2.7.2.3 | MSC_0678 | -
L-Alanine:2-oxoglutarate aminotransferase | pyruvate + L-glutamate <=> 2-oxoglutarate + L-alanine zwitterion | intracellular | 2.6.1.2 | MSC_0064 | -